Organism: Escherichia coli (strain ATCC 55124 / KO11)
Category: Metabolite Pathway / Metabolic
Propagated by homology from SMP0631219

## Description
Phospholipids are membrane components in E. coli. The major phospholipids of E. coli are phosphatidylethanolamine, phosphatidylglycerol, and cardiolipin. All phospholipids contain sn-glycerol-3-phosphate esterified with fatty acids at the sn-1 and sn-2 positions. The reaction starts from a glycerone phosphate (dihydroxyacetone phosphate) produced in glycolysis. The glycerone phosphate is transformed into an sn-glycerol 3-phosphate (glycerol 3 phosphate) by NADPH-driven glycerol-3-phosphate dehydrogenase. sn-Glycerol 3-phosphate is transformed to a 1-acyl-sn-glycerol 3-phosphate (lysophosphatidic acid). This can be achieved by an sn-glycerol-3-phosphate acyltransferase that interacts either with a long-chain acyl-CoA or with an acyl-[acp]. The 1-acyl-sn-glycerol 3-phosphate is transformed into a 1,2-diacyl-sn-glycerol 3-phosphate (phosphatidic acid) through a 1-acylglycerol-3-phosphate O-acyltransferase. This compound is then converted into a CPD-diacylglycerol through a CTP phosphatidate cytididyltransferase. CPD-diacylglycerol can be transformed either into an L-1-phosphatidylserine or an L-1-phosphatidylglycerol-phosphate through a phosphatidylserine synthase or a phosphatidylglycerophosphate synthase, respectively. The L-1-phosphatidylserine transforms into L-1-phosphatidylethanolamine through a phosphatidylserine decarboxylase. On the other hand, L-1-phosphatidylglycerol-phosphate gets transformed into an L-1-phosphatidyl-glycerol through a phosphatidylglycerophosphatase. These 2 products combine to produce a cardiolipin and an ethanolamine. The L-1 phosphatidyl-glycerol can also interact with cardiolipin synthase resulting in a glycerol and a cardiolipin.

Pathway: Cardiolipin Biosynthesis CL(14:0(3-OH)/15:0cyclo/14:0(3-OH)/15:0cyclo) (SMP0670830)